Fructose and mannose metabolism in Synechococcus sp. PCC 7502
Subsystem of Path2Models BMID000000142420, a genome-scale metabolic model of Synechococcus sp. PCC 7502. It holds 13 reactions and 10 genes.
The model assigns no subsystems; reactions are grouped by the KEGG pathway of their KEGG reaction, so a group may be only a fragment of its pathway. Arrows are two-way because the pipeline did not curate directions.

- D-fructofuranose 1,6-bisphosphate(4-) <=> D-glyceraldehyde 3-phosphate + glycerone phosphate in the intracellular. D-fructose-1,6-bisphosphate D-glyceraldehyde-3-phosphate-lyase (glycerone-phosphate-forming) (EC 4.1.2.13), encoded by Syn7502_00729. KEGG R01068, R01070.
- glycerone phosphate <=> D-glyceraldehyde 3-phosphate in the intracellular. D-glyceraldehyde-3-phosphate aldose-ketose-isomerase (EC 5.3.1.1), encoded by Syn7502_03035. KEGG R01015.
- D-glyceraldehyde + glycerone phosphate <=> D-fructofuranose 1-phosphate(2-) in the intracellular. D-Fructose 1-phosphate D-glyceraldehyde-3-phosphate-lyase (EC 4.1.2.13), encoded by Syn7502_00729. KEGG R02568.
- H(+) + D-fructofuranose 1,6-bisphosphate(4-) + ADP <=> ATP + beta-D-fructofuranose 6-phosphate(2-) in the intracellular. ATP:D-fructose-6-phosphate 1-phosphotransferase (EC 2.7.1.11), encoded by Syn7502_02690 or Syn7502_02267 or Syn7502_02653. KEGG R00756, R04779.
- H2O + D-fructofuranose 1,6-bisphosphate(4-) <=> beta-D-fructofuranose 6-phosphate(2-) + phosphate in the intracellular. D-Fructose-1,6-bisphosphate 1-phosphohydrolase (EC 3.1.3.11), encoded by Syn7502_02267 or Syn7502_02653 or Syn7502_02690. KEGG R00762, R04780.
- H(+) + ADP + beta-D-fructofuranose 6-phosphate(2-) <=> beta-D-fructofuranose + ATP in the intracellular. ATP:D-fructose 6-phosphotransferase (EC 2.7.1.1, 2.7.1.4), encoded by Syn7502_00711. KEGG R00760, R00867.
- beta-D-fructofuranose 6-phosphate(2-) <=> D-mannopyranose 6-phosphate(2-) in the intracellular. D-mannose-6-phosphate aldose-ketose-isomerase (EC 5.3.1.8), encoded by Syn7502_02439. KEGG R00772, R01819.
- alpha-D-mannose 1-phosphate(2-) <=> D-mannopyranose 6-phosphate(2-) in the intracellular. D-mannose 6-phosphate 1,6-phosphomutase (EC 5.4.2.8), encoded by Syn7502_00885. KEGG R01818.
- H(+) + D-fructofuranose 1,6-bisphosphate(4-) + phosphate <=> diphosphate(3-) + beta-D-fructofuranose 6-phosphate(2-) in the intracellular. diphosphate:D-fructose-6-phosphate 1-phosphotransferase (EC 2.7.1.90), encoded by Syn7502_02267 or Syn7502_02653 or Syn7502_02690. KEGG R00764, R02073.
- H(+) + GTP + alpha-D-mannose 1-phosphate(2-) <=> diphosphate(3-) + GDP-alpha-D-mannose in the intracellular. GTP:alpha-D-mannose-1-phosphate guanylyltransferase (EC 2.7.7.13), encoded by Syn7502_00885. KEGG R00885.
- H2O + GDP-4-dehydro-6-deoxy-alpha-D-mannose(2-) <=> GDP-alpha-D-mannose in the intracellular. GDP-mannose 4,6-hydro-lyase (GDP-4-dehydro-6-deoxy-D-mannose-forming) (EC 4.2.1.47), encoded by Syn7502_01100. KEGG R00888.
- H(+) + GDP-alpha-D-mannose + phosphate <=> H(+) + GDP(2-) + alpha-D-mannose 1-phosphate(2-) in the intracellular. GDP:D-mannose-1-phosphate guanylyltransferase (EC 2.7.7.22), encoded by Syn7502_00885. KEGG R00883.
- H(+) + GDP-4-dehydro-6-deoxy-alpha-D-mannose(2-) + NADPH <=> GDP-beta-L-fucose(2-) + NADP(+) in the intracellular. GDP-L-fucose:NADP+ 4-oxidoreductase (3,5-epimerizing) (EC 1.1.1.271), encoded by Syn7502_01099. KEGG R05692.

Genes: Syn7502_00729, Syn7502_03035, Syn7502_02690, Syn7502_02267, Syn7502_02653, Syn7502_00711, Syn7502_02439, Syn7502_00885, Syn7502_01099, Syn7502_01100